glycerol degradation to butanol in an organism or community that the file does not name
Subsystem of Generated by homology with MetaCyc database (JunGeng/Microbiota-D3), a genome-scale metabolic model of an organism or community that the file does not name. It holds 6 reactions and 11 genes.

1. glyceraldehyde-3-phosphate dehydrogenase;NAD-dependent glyceraldehyde-3-phosphate dehydrogenase;NAD+-dependent glyceraldehyde-3-phosphate dehydrogenase;glyceraldehyde 3-phosphate dehydrogenase (GAPOXNPHOSPHN-RXN), EC 1.2.1.12
   D-glyceraldehyde 3-phosphate + NAD+ + phosphate <=> 3-phospho-D-glyceroyl-phosphate + NADH + H+  (system)
   Genes: WP_004605084.1 or WP_004606768.1
   Rhea 10303; KEGG R01061

2. phosphoglycerate kinase;3-phosphoglycerate kinase (PHOSGLYPHOS-RXN), EC 2.7.2.3
   ATP + 3-phospho-D-glycerate <=> ADP + 3-phospho-D-glyceroyl-phosphate  (system)
   Genes: WP_004606769.1 or WP_004608417.1
   Rhea 14804; KEGG R01512

3. 2,3-bisphosphoglycerate-independent phosphoglycerate mutase;2,3-bisphosphoglycerate-dependent phosphoglycerate mutase;cofactor-independent phosphoglycerate mutase (3PGAREARR-RXN), EC 5.4.2.12
   2-phospho-D-glycerate <=> 3-phospho-D-glycerate  (system)
   Genes: WP_004606772.1 or WP_004608347.1 or WP_009249618.1
   Rhea 15904; KEGG R01518

4. enolase;phosphoglycerate enolase;phosphopyruvate hydratase (2PGADEHYDRAT-RXN), EC 4.2.1.11
   2-phospho-D-glycerate <=> phosphoenolpyruvate + H2O  (system)
   Genes: WP_004605626.1
   Rhea 10167; KEGG R00658

5. pyruvate kinase (PEPDEPHOS-RXN), EC 2.7.1.40
   ADP + phosphoenolpyruvate + H+ => ATP + pyruvate  (system)
   Genes: WP_004606200.1 or WP_004607882.1
   Rhea 18157; KEGG R00200

6. triose phosphate isomerase;D-glyceraldehyde-3-phosphate aldose-ketose-isomerase;triosephosphate isomerase;triose-phosphate isomerase (TRIOSEPISOMERIZATION-RXN), EC 5.3.1.1
   D-glyceraldehyde 3-phosphate <=> glycerone phosphate  (system)
   Genes: WP_004606769.1 or WP_004608417.1 or WP_009248458.1
   Rhea 18588; KEGG R01015